One subsystem of Model Exported from COBRA Toolbox (emilpaulitz/PCM), a genome-scale metabolic model of an organism or community that the file does not name: 15 reactions and 20 genes.

reaction | equation | compartment | EC | gene rule | PMID
L-Aspartate:2-oxoglutarate aminotransferase | alpha-Ketoglutarate, 2-Oxoglutarate + Aspartate <-> Glutamate + Oxaloacetate | chloroplast | 2.6.1.1 | lcl_LVLJ01001380.1_prot_OAE29901.1_17047 | -
D-Fructose-1,6-bisphosphate 1-phosphohydrolase | H2O, water + Fructose 1,6-bisphosphate -> Orthophosphate + 2 H+, proton + D-Fructose 6-phosphate | chloroplast | 3.1.3.11 | AXG93_2015s1180 | -
D-glyceraldehyde-3-phosphate:NAD+ oxidoreductase (phosphorylating) | NAD+ + Orthophosphate + Glyceraldehyde 3-phosphate <-> NADH + H+, proton + 3-Phospho-D-glyceroyl phosphate | chloroplast | 1.2.1.12, 1.2.1.59 | AXG93_4666s1030 | -
D-glyceraldehyde-3-phosphate:NADP+ oxidoreductase (phosphorylating) | NADPH + H+, proton + 3-Phospho-D-glyceroyl phosphate -> NADP+ + Orthophosphate + Glyceraldehyde 3-phosphate | chloroplast | 1.2.1.13, 1.2.1.59 | (lcl_LVLJ01001770.1_prot_OAE28074.1_14669 and lcl_LVLJ01002305.1_prot_OAE25601.1_17197) or (lcl_LVLJ01002305.1_prot_OAE25601.1_17197 and At3g26650) | -
D-glyceraldehyde-3-phosphate aldose-ketose-isomerase | Glyceraldehyde 3-phosphate <-> Dihydroxyacetone phosphate | chloroplast | 5.3.1.1 | AXG93_1154s1870 or AXG93_1467s1070 | -
D-fructose-1,6-bisphosphate D-glyceraldehyde-3-phosphate-lyase (glycerone-phosphate-forming) | Fructose 1,6-bisphosphate <-> 4 H+, proton + Dihydroxyacetone phosphate + Glyceraldehyde 3-phosphate | chloroplast | 4.1.2.13 | AXG93_4542s1060 or lcl_LVLJ01002146.1_prot_OAE26585.1_14568 | -
D-Fructose 6-phosphate:D-glyceraldehyde-3-phosphate glycolaldehyde transferase | D-Fructose 6-phosphate + Glyceraldehyde 3-phosphate <-> 2 H+, proton + Xylulose 5-phosphate + Erythrose 4-phosphate | chloroplast | 2.2.1.1 | - | -
D-xylulose-5-phosphate:thiamin diphosphate glycolaldehydetransferase; | ThPP, Thiamine pyrophosphate + 2 H+, proton + Xylulose 5-phosphate <-> Glyceraldehyde 3-phosphate + alpha,beta-Dihydroxyethyl-TPP | chloroplast | 2.2.1.1 | - | -
D-sedoheptulose-7-phosphate:thiamin diphosphate glycolaldehydetransferase | ThPP, Thiamine pyrophosphate + 2 H+, proton + Sedoheptulose 7-phosphate <-> D-Ribose 5-phosphate + alpha,beta-Dihydroxyethyl-TPP | chloroplast | 2.2.1.1 | - | -
D-ribose-5-phosphate aldose-ketose-isomerase | D-Ribose 5-phosphate <-> Ribulose 5-phosphate | chloroplast | 5.3.1.6 | AXG93_855s1030 | -
Ru5P kinase | Adenosine 5-triphosphate + Ribulose 5-phosphate -> Adenosine 5-diphosphate + H+, proton + Ribulose 1,5-bisphosphate | chloroplast | 2.7.1.19 | AXG93_4225s1160 or lcl_LVLJ01000057.1_prot_OAE35813.1_13190 | -
ATP:3-phospho-D-glycerate 1-phosphotransferase | Adenosine 5-triphosphate + 3-Phosphoglycerate <-> Adenosine 5-diphosphate + 3-Phospho-D-glyceroyl phosphate | chloroplast | 2.7.2.3 | AXG93_1543s1030 | -
RuBisCO | H2O, water + CO2, carbon dioxide + Ribulose 1,5-bisphosphate -> 2 H+, proton + 2 3-Phosphoglycerate + rubisco carboxylation/oxygenation constraint | chloroplast | 4.1.1.39 | (lcl_NC_042505.1_prot_YP_009646821.1_36 and At1g67090) or (lcl_NC_042505.1_prot_YP_009646821.1_36 and At5g38410) or (lcl_NC_042505.1_prot_YP_009646821.1_36 and At5g38420) or (lcl_NC_042505.1_prot_YP_009646821.1_36 and At5g38430) | -
sedoheptulose 1,7-bisphosphate D-glyceraldehyde-3-phosphate-lyase | Sedoheptulose 1,7-bisphosphate <-> Dihydroxyacetone phosphate + Erythrose 4-phosphate | chloroplast | 4.1.2.13 | AXG93_4542s1060 or lcl_LVLJ01002146.1_prot_OAE26585.1_14568 | -
Sedoheptulose 1,7-bisphosphate 1-phosphohydrolase | H2O, water + Sedoheptulose 1,7-bisphosphate -> Orthophosphate + Sedoheptulose 7-phosphate | chloroplast | 3.1.3.11, 3.1.3.37 | AXG93_2015s1180 or AXG93_868s1570 | -

Subsystem: Calvin-Benson cycle